AGORA2 Enterococcus faecium E0269: Bile acid metabolism
Organism: Enterococcus faecium E0269
4 reactions and 3 genes.

reaction | equation | compartment | EC | gene rule | PMID
GCDCHOLBHSe: Glycochenodeoxycholate hydrolysis by bile salt hydrolase (EC 3.5.1.24) | glycochenodeoxycholate + H2O => chenodeoxycholate + Glycine + H+ | extracellular space | - | 1138883.3.1694.peg or 1138883.3.2111.peg or 1138883.3.232.peg | -
GCHOLBHSe: Glycocholate hydrolysis by bile salt hydrolase (EC 3.5.1.24) | glycocholate + H2O => Cholate + Glycine + H+ | extracellular space | - | 1138883.3.1694.peg or 1138883.3.2111.peg or 1138883.3.232.peg | -
TCDCHOLBHSe: Taurochenodeoxycholate hydrolysis by bile salt hydrolase (EC 3.5.1.24, EC 3.5.1.74) | H2O + taurochenodeoxycholate => chenodeoxycholate + H+ + Taurine | extracellular space | - | 1138883.3.1694.peg or 1138883.3.2111.peg or 1138883.3.232.peg | -
TCHOLBHSe: Taurocholate hydrolysis by bile salt hydrolase (EC 3.5.1.24) | H2O + taurocholate => Cholate + H+ + Taurine | extracellular space | - | 1138883.3.1694.peg or 1138883.3.2111.peg or 1138883.3.232.peg | -

Genes: 1138883.3.1694.peg, 1138883.3.2111.peg, 1138883.3.232.peg